Vitamin B2 metabolism in Neisseria sicca C2010005502
Subsystem of AGORA2 Neisseria sicca C2010005502, a genome-scale metabolic model of Neisseria sicca C2010005502, version 2.01. It holds 10 reactions and 8 genes.
Reactions are grouped by the subsystem they have in other AGORA2 strains.

- D-ribulose 5-phosphate(2-) → 3,4-dihydroxy-2-butanone 4-phosphate + Formate + H+ in the cytoplasm. 3,4-Dihydroxy-2-butanone-4-phosphate synthase (EC 4.1.99.12), encoded by DBZ16_RS04200 and (DBZ16_RS00010 or DBZ16_RS04200). MetaNetX MNXR26412.
- 4-(1-D-Ribitylamino)-5-aminouracil + 3,4-dihydroxy-2-butanone 4-phosphate → 6,7-Dimethyl-8-(1-D-ribityl)lumazine + 2 H2O + phosphate in the cytoplasm. riboflavin synthase (EC 2.5.1.9), encoded by DBZ16_RS02795. MetaNetX MNXR82301.
- 2 6,7-Dimethyl-8-(1-D-ribityl)lumazine → 4-(1-D-Ribitylamino)-5-aminouracil + Riboflavin in the cytoplasm. riboflavin synthase (EC 2.5.1.9), encoded by DBZ16_RS00335. MetaNetX MNXR84099.
- ATP + Riboflavin → ADP + FMN + H+ in the cytoplasm. Riboflavin Kinase (EC 2.7.1.26), encoded by DBZ16_RS05600 and DBZ16_RS05600. KEGG R00549; MetaNetX MNXR103429.
- ATP + FMN + H+ → FAD + Diphosphate in the cytoplasm. FMN Adenylyltransferase (EC 2.7.7.2), encoded by DBZ16_RS05600 and DBZ16_RS05600. Rhea 17240; KEGG R00161; MetaNetX MNXR95501.
- GTP + 3 H2O → 2,5-Diamino-6-hydroxy-4-(5-phosphoribosylamino)-pyrimidine + Formate + 2 H+ + Diphosphate in the cytoplasm. GTP cyclohydrolase II (EC 3.5.4.25), encoded by DBZ16_RS04200 or DBZ16_RS00010. MetaNetX MNXR2835.
- 2,5-Diamino-6-hydroxy-4-(5-phosphoribosylamino)-pyrimidine + H2O + H+ → 5-Amino-6-(5-phosphoribosylamino)uracil + Ammonium in the cytoplasm. diaminohydroxyphosphoribosylaminopyrimidine deaminase (EC 3.5.4.26), encoded by DBZ16_RS06740 and DBZ16_RS06740. MetaNetX MNXR82287.
- 5-Amino-6-(5-phosphoribosylamino)uracil + H+ + NADPH → 5-Amino-6-(5-phosphoribitylamino)uracil + NADP+ in the cytoplasm. 5-amino-6-(5-phosphoribosylamino)uracil reductase (EC 1.1.1.193), encoded by DBZ16_RS06740. MetaNetX MNXR745.
- 5-Amino-6-(5-phosphoribitylamino)uracil + H2O → 4-(1-D-Ribitylamino)-5-aminouracil + phosphate in the cytoplasm. pyrimidine phosphatase (EC 3.1.3.-), no gene assigned. MetaNetX MNXR4352.
- ATP + GTP → AMP + Guanosine 3-diphosphate 5-triphosphate + H+ in the cytoplasm. GTP diphosphokinase (EC 2.7.6.5), encoded by DBZ16_RS13560 or DBZ16_RS11035. MetaNetX MNXR69192.